Methylglyoxal Metabolism in an organism or community that the file does not name
Subsystem of MYb121 (Mvgnu/glyclact), a genome-scale metabolic model of an organism or community that the file does not name. It holds 6 reactions and 17 genes.
The model file names no subsystems; reactions are grouped by the subsystem or pathway that their identifiers have in BiGG, VMH, KEGG or MetaCyc, so a group may be only a fragment of its pathway.

- Dihydroxyacetone phosphate => Methylglyoxal + Phosphate in the cytosol. Methylglyoxal synthase (EC 4.2.3.3), encoded by IDEJOOOH_00742 (can also be spontaneous).
- H+ + Methylglyoxal + NADPH => Acetol cytosol + NADP+ in the cytosol. Aldose reductase (methylglyoxal) (EC 1.1.1.-), encoded by IDEJOOOH_00043 or IDEJOOOH_01182 or IDEJOOOH_01499 or IDEJOOOH_01632 or IDEJOOOH_01799 or IDEJOOOH_02217 or IDEJOOOH_02450 or IDEJOOOH_03096 or IDEJOOOH_03857 or IDEJOOOH_04054.
- H+ + Methylglyoxal + NADH => D-Lactaldehyde + NAD+ in the cytosol. D-Lactaldehyde:NAD+ 1-oxidoreductase (EC 1.1.1.78, 1.1.1.79), encoded by IDEJOOOH_01730 or IDEJOOOH_01799.
- H+ + D-Lactaldehyde + NADH <=> (R)-Propane-1,2-diol + NAD+ in the cytosol. Lacaldehyde reductase (R-propane-1,2-diol forming) (EC 1.1.1.77), encoded by IDEJOOOH_01799 or IDEJOOOH_02525.
- Reduced glutathione + Methylglyoxal => (R)-S-Lactoylglutathione in the cytosol. Lactoylglutathione lyase (EC 4.4.1.5), encoded by IDEJOOOH_00377 or IDEJOOOH_01157 or IDEJOOOH_03591.
- H2O + (R)-S-Lactoylglutathione => Reduced glutathione + H+ + D-Lactate in the cytosol. Hydroxyacylglutathione hydrolase (EC 3.1.2.6), encoded by IDEJOOOH_01157 or IDEJOOOH_01492.

Genes: IDEJOOOH_00043, IDEJOOOH_01182, IDEJOOOH_01499, IDEJOOOH_01632, IDEJOOOH_01799, IDEJOOOH_02217, IDEJOOOH_02450, IDEJOOOH_03096, IDEJOOOH_03857, IDEJOOOH_04054, IDEJOOOH_01157, IDEJOOOH_01492, IDEJOOOH_01730, IDEJOOOH_02525, IDEJOOOH_00377, IDEJOOOH_03591, IDEJOOOH_00742